AGORA2 Streptococcus mutans B, a genome-scale metabolic model of Streptococcus mutans B: subsystems with one or two reactions

1. 4-oxalocrotonate tautomerase, EC 5.3.2.6
   2-Hydroxymuconate <-> 4-Oxalocrotonate  (cytosol)
   Genes: SMU95_RS03895
2. 4-carboxymuconolactone decarboxylase, EC 4.1.1.44
   2-Carboxy-2,5-dihydro-5-oxofuran-2-acetate + H+ -> 5-Oxo-4,5-dihydrofuran-2-acetate + CO2  (cytosol)
   Genes: SMU95_RS06300 or WP_002305411.1
Subsystem: Benzoate degradation

1. 2-Isopentenyl-diphosphate:ATP delta2-isopentenyltransferase
   ATP + Dimethylallyl diphosphate + H+ <-> Isopentenyladenosine-5-triphosphate + Diphosphate  (cytosol)
   Genes: SMU95_RS07485 or WP_002305207.1
2. 2-Isopentenyl-diphosphate:ADP delta2-isopentenyltransferase
   ADP + Dimethylallyl diphosphate + H+ <-> Isopnetenyladenosine-5-diphosphate + Diphosphate  (cytosol)
   Genes: WP_002305207.1 or SMU95_RS07485
Subsystem: Zeatin biosynthesis

1. 4-Nitrophenyl phosphate phosphohydrolase, EC 3.1.3.1, 3.1.3.2, 3.1.3.41
   4-nitrophenyl phosphate(2-) + H2O -> H+ + phosphate + 4-Hydroxynitrobenzene, p-Nitrophenol  (cytosol)
   Genes: I6L88_RS05345
2. Acylamide aminohydrolase, EC 3.5.1.4
   Benzamide + H2O -> benzoate + Ammonium  (cytosol)
   Genes: SMU95_RS08815
Subsystem: Aminobenzoate degradation

1. Acetyl-CoA:cortisol O-acetyltransferase
   Acetyl-CoA + cortisol <-> CoA + Hydrocortisone acetate  (cytosol)
   Genes: WP_002265713.1
Subsystem: Steroid metabolism

1. biotin-carboxyl-carrier-protein:carbon-dioxide ligase (ADP-forming)
   Holocarboxylase (biotin covalent bound to Lys residue of apoC) + ATP + Bicarbonate -> ADP + Carboxybiotin-carboxyl-carrier protein + H+ + phosphate  (cytosol)
   Genes: (unknown gene and SMU95_RS04690 and SMU95_RS04680 and SMU95_RS05655) or WP_002277376.1
Subsystem: Biotin metabolism

1. biuret amidohydrolase
   Biuret + H2O <-> Allophanate + Ammonium  (cytosol)
   Genes: SMU95_RS08945 or WP_002277797.1
2. Biuret amidohydrolase
   Biuret + H2O + H+ <-> CO2 + Ammonium + Urea  (cytosol)
   Genes: SMU95_RS08945 or WP_002277797.1
Subsystem: Atrazine degradation

1. (3S)-citryl-CoA oxaloacetate-lyase (acetyl-CoA-forming)
   (3S)-Citryl-CoA <-> Acetyl-CoA + H+ + Oxaloacetate  (cytosol)
   Genes: WP_002277721.1
2. methyloxaloacetate carboxy-lyase (2-oxobutanoate-forming)
   2-Oxobutanoate + CO2 <-> H+ + Methyloxaloacetate  (cytosol)
   Genes: WP_002277988.1 or SMU95_RS01450
Subsystem: C5-branched dibasic acid metabolism

1. 4-Carboxymethyl-4-methylbut-2-en-1,4-olide methylmutase
   4-Methylmuconolactone <-> 3-Methylmuconolactone  (cytosol)
   Genes: WP_002268602.1
Subsystem: Toluene degradation

1. formaldehyde dehydrogenase, EC 1.1.1, 1.1.1.284
   hydroxymethylglutathione + NAD+ <-> S-formylglutathionate(1-) + H+ + NADH  (cytosol)
   Genes: I6L88_RS09435 or SMU95_RS03695
2. S-(hydroxymethyl)glutathione:NADP+ oxidoreductase, EC 1.1.1.284
   S-(hydroxymethyl)glutathione(1-) + NADP+ <-> S-formylglutathionate(1-) + H+ + NADPH  (cytosol)
   Genes: I6L88_RS09435 or SMU95_RS03695
Subsystem: Methane metabolism

1. Glycodeoxycholate hydrolysis by bile salt hydrolase (EC 3.5.1.24)
   Glycodeoxycholic Acid + H2O -> deoxycholic acid + Glycine + H+  (extracellular space)
   Genes: WP_002277883.1 or SMU95_RS06290 or I6L88_RS05615
2. Taurodeoxycholate hydrolysis by bile salt hydrolase (EC 3.5.1.24)
   H2O + Taurodeoxycholic acid -> deoxycholic acid + Taurine  (extracellular space)
   Genes: SMU95_RS06290 or WP_002277883.1 or I6L88_RS05615
Subsystem: Bile acid metabolism

1. glutamyl-tRNA reductase, EC 1.2.1.70
   L-Glutamyl-tRNA(Glu) + H+ + NADPH -> L-Glutamate 1-semialdehyde + NADP+ + tRNA (Glu)  (cytosol)
2. Glutamyl-tRNA synthetase, EC 6.1.1.17
   ATP + L-glutamate + tRNA (Glu) -> AMP + L-Glutamyl-tRNA(Glu) + Diphosphate  (cytosol)
   Genes: SMU95_RS05190
Subsystem: tRNA Charging

1. geranial:NAD+ oxidoreductase
   H2O + NAD+ + trans-Citral <-> Geranic acid + 2 H+ + NADH  (cytosol)
   Genes: WP_002305228.1 or SMU95_RS07395
Subsystem: Geraniol degradation

1. isochorismatase, EC 3.3.2.1
   H2O + Isochorismate -> 2,3-Dihydro-2,3-dihydroxybenzoate + Pyruvate  (cytosol)
   Genes: I6L88_RS00675 or WP_002262521.1 or WP_002278081.1 or SMU95_RS00920
Subsystem: Biosynthesis of siderophore group nonribosomal peptides

1. [Protein]-L-serine epimerase
   Protein serine <-> [Protein]-D-serine  (cytosol)
   Genes: racE or SMU95_RS04600
2. ATP:protein-L-histidine N(pi)-phosphotransferase
   ATP + Protein histidine -> ADP + H+ + Protein N-pros-phosphohistidine  (cytosol)
   Genes: WP_002265895.1 or SMU95_RS04045 or WP_002277691.1 or SMU95_RS01805
Subsystem: Histone phosphorylation

1. cis-2-Methyl-5-isopropylhexa-2,5-dienal dehydrogenase
   cis-2-Methyl-5-isopropylhexa-2,5-dienal + H2O + NAD+ <-> cis-2-Methyl-5-isopropylhexa-2,5-dienoic acid + 2 H+ + NADH  (cytosol)
   Genes: WP_002305228.1 or SMU95_RS07395
2. trans-2-Methyl-5-isopropylhexa-2,5-dienal dehydrogenase
   H2O + NAD+ + trans-2-Methyl-5-isopropylhexa-2,5-dienal <-> 2 H+ + NADH + trans-2-Methyl-5-isopropylhexa-2,5-dienoic acid  (cytosol)
   Genes: SMU95_RS07395 or WP_002305228.1
Subsystem: Limonene and pinene degradation

1. N-Methyl-2-oxoglutaramate methylamidohydrolase
   H2O + N-Methyl-2-oxoglutaramate <-> 2-Oxoglutarate + methylammonium  (cytosol)
   Genes: WP_002278001.1 or SMU95_RS06220
Subsystem: Primary amine metabolism

1. (Z)-phenylacetaldehyde-oxime hydro-lyase
   (Z)-Phenylacetaldehyde oxime <-> Benzyl cyanide + H2O  (cytosol)
   Genes: WP_002270249.1 or SMU95_RS06070
Subsystem: Cyanoamino acid metabolism

1. Inorganic Diphosphatase, EC 3.6.1.1
   H2O + Diphosphate -> H+ + 2 phosphate  (cytosol)
   Genes: SMU95_RS04455 or I6L88_RS01335
Subsystem: Oxidative phosphorylation

1. RE1944, EC 2.3.1.65
   ATP + Lipoate <-> lipoyl-AMP(1-) + Diphosphate  (cytosol)
   Genes: SMU95_RS08925
Subsystem: Lipoate metabolism

1. (R)-reticuline:NADP+ oxidoreductase
   1,2-Dehydroreticulinium + NADPH <-> NADP+ + (R)-Reticuline  (cytosol)
   Genes: WP_002277605.1
Subsystem: Isoquinoline alkaloid biosynthesis

1. Sedoheptulose 1,7-bisphosphate 1-phosphohydrolase
   H2O + Sedoheptulose 1,7-bisphosphate -> phosphate + Sedoheptulose 7-phosphate  (cytosol)
   Genes: SMU95_RS06745
Subsystem: Carbon fixation in photosynthetic organisms

1. Se-Adenosylselenohomocysteine Hydrolase, EC 3.3.1.1
   H2O + Se-Adenosylselenohomocysteine -> Adenosine + Selenohomocysteine  (cytosol)
   Genes: I6L88_RS00675 or WP_002262521.1 or SMU95_RS00920 or WP_002278081.1
Subsystem: Selenoamino acid metabolism

1. Superoxide Dismutase, EC 1.15.1.1
   2 H+ + 2 superoxide -> Hydrogen peroxide + O2  (cytosol)
   Genes: SMU95_RS01215
2. hydrogen peroxide reductase (thioredoxin), EC 1.11.1.7
   Hydrogen peroxide + Reduced thioredoxin -> 2 H2O + Oxidized thioredoxin  (cytosol)
   Genes: WP_002264478.1 or SMU95_RS00300
Subsystem: ROS detoxification

1. Hypotaurine:NAD+ Oxidoreductase
   H2O + Hypotaurine + NAD+ <-> H+ + NADH + Taurine  (cytosol)
   Genes: WP_002305313.1
2. L-arginine:taurine amidinotransferase
   L-arginine + Taurine <-> Ornithine + Taurocyamine  (cytosol)
   Genes: SMU95_RS03375
Subsystem: Taurine and hypotaurine metabolism

1. triphosphoribosyl-dephospho-CoA synthase
   ATP + Dephospho-CoA + H+ <-> Adenine + 2-(5-triphosphoribosyl)-3-dephospho-CoA  (cytosol)
   Genes: SMU95_RS05515 or SMU95_RS04395 or upp
Subsystem: Others

1. ATP:Pantothenate 4-Phosphotransferase, EC 2.7.1.33
   N-[(R)-pantothenoyl]-L-cysteinate + ATP <-> N-((R)-4-Phosphopantothenoyl)-L-cysteine + ADP + H+  (cytosol)
   Genes: SMU95_RS02395
Subsystem: CoA catabolism

1. Alcohol Dehydrogenase Bile Acid Biosynthesis
   NAD+ + 5beta-cholestane-3alpha,7alpha,26-triol <-> H+ + NADH + 3alpha,7alpha-dihydroxy-5beta-cholestan-26-al  (cytosol)
   Genes: SMU95_RS08960 or SMU95_RS00305
Subsystem: Bile acid synthesis